# Cardiolipin Biosynthesis CL(a-13:0/i-13:0/19:0/25:0) (PW448128)

Organism: Mus musculus
Category: Metabolic
Propagated by homology from PW386472

## Summary
Cardiolipin (CL) is an important component of the inner mitochondrial membrane where it constitutes about 20% of the total lipid composition. It is essential for the optimal function of numerous enzymes that are involved in mitochondrial energy metabolism (Wikipedia). Cardiolipin biosynthesis occurs mainly in the mitochondria, but there also exists an alternative synthesis route for CDP-diacylglycerol that takes place in the endoplasmic reticulum. This second route may supplement this pathway. All membrane-localized enzymes are coloured dark green in the image. First, dihydroxyacetone phosphate (or glycerone phosphate) from glycolysis is used by the cytosolic enzyme glycerol-3-phosphate dehydrogenase [NAD(+)] to synthesize sn-glycerol 3-phosphate. Second, the mitochondrial outer membrane enzyme glycerol-3-phosphate acyltransferase esterifies an acyl-group to the sn-1 position of sn-glycerol 3-phosphate to form 1-acyl-sn-glycerol 3-phosphate (lysophosphatidic acid or LPA). Third, the enzyme 1-acyl-sn-glycerol-3-phosphate acyltransferase converts LPA into phosphatidic acid (PA or 1,2-diacyl-sn-glycerol 3-phosphate) by esterifying an acyl-group to the sn-2 position of the glycerol backbone. PA is then transferred to the inner mitochondrial membrane to continue cardiolipin synthesis. Fourth, magnesium-dependent phosphatidate cytidylyltransferase catalyzes the conversion of PA into CDP-diacylglycerol. Fifth, CDP-diacylglycerol--glycerol-3-phosphate 3-phosphatidyltransferase synthesizes phosphatidylglycerophosphate (PGP). Sixth, phosphatidylglycerophosphatase and protein-tyrosine phosphatase dephosphorylates PGP to form phosphatidylglycerol (PG). Last, cardiolipin synthase catalyzes the synthesis of cardiolipin by transferring a phosphatidyl group from a second CDP-diacylglycerol to PG. It requires a divalent metal cation cofactor.

## Reactions among these elements
1. Dihydroxyacetone phosphate + NADH => Glycerol 3-phosphate + NAD; catalysed by Glycerol-3-phosphate dehydrogenase [NAD(+)], cytoplasmic (Gpd1)
2. Anteisotridecanoyl-CoA + Glycerol 3-phosphate => Coenzyme A + LysoPA(a-13:0/0:0); catalysed by Glycerol-3-phosphate acyltransferase
3. LysoPA(a-13:0/0:0) + Isotridecanoyl-CoA => PA(a-13:0/i-13:0) + Coenzyme A; catalysed by 1-Acyl-sn-glycerol-3-phosphate acyltransferase epsilon
4. Cytidine triphosphate + PA(a-13:0/i-13:0) => Pyrophosphate + CDP-DG(a-13:0/i-13:0); catalysed by Phosphatidate cytidylyltransferase 2
5. CDP-DG(a-13:0/i-13:0) + Glycerol 3-phosphate => PGP(a-13:0/i-13:0) + Cytidine monophosphate; catalysed by CDP-diacylglycerol--glycerol-3-phosphate 3-phosphatidyltransferase, mitochondrial

## Proteins
Glycerol-3-phosphate dehydrogenase [NAD(+)], cytoplasmic (Gpd1, P13707); Glycerol-3-phosphate dehydrogenase [NAD(+)], cytoplasmic (Gpd1, Q5DTS5); 1-Acyl-sn-glycerol-3-phosphate acyltransferase epsilon (Agpat5, Q9D1E8); 1-acyl-sn-glycerol-3-phosphate acyltransferase epsilon (Agpat5, Q8CGN6); Phosphatidate cytidylyltransferase 2 (Cds2, Q99L43); Phosphatidate cytidylyltransferase 2 (Cds2, Q6NSU1); CDP-diacylglycerol--glycerol-3-phosphate 3-phosphatidyltransferase, mitochondrial (Pgs1, Q8BHF7); CDP-diacylglycerol--glycerol-3-phosphate 3-phosphatidyltransferase, mitochondrial (Pgs1, Q8R4R7); Phosphatidylglycerophosphatase and protein-tyrosine phosphatase 1 (Ptpmt1, Q66GT5); Phosphatidylglycerophosphatase and protein-tyrosine phosphatase 1 (Ptpmt1, Q9D622); Glycerol-3-phosphate acyltransferase; Cardiolipin synthase

## Genes in the diagram
Gpam, Crls1

## Metabolites
Anteisotridecanoyl-CoA; CDP-DG(a-13:0/i-13:0); Coenzyme A; Cytidine monophosphate; Cytidine triphosphate; Dihydroxyacetone phosphate; Glycerol 3-phosphate; Hydrogen Ion; Isotridecanoyl-CoA; LysoPA(a-13:0/0:0); NAD; NADH; PA(a-13:0/i-13:0); PG(16:0/16:0); PGP(a-13:0/i-13:0); Phosphate; Pyrophosphate; Water